1262824.0 (lanl/friendlyNets): Methane metabolism
Organism: Clostridium sp. CAG:58
4 reactions and 6 genes.
The model file names no subsystems; reactions are grouped by the subsystem or pathway that their identifiers have in BiGG, VMH, KEGG or MetaCyc, so a group may be only a fragment of its pathway.

1. S-(hydroxymethyl)glutathione synthase, EC 4.4.1.22
   Formaldehyde + GSH <=> S-(Hydroxymethyl)glutathione  (cytosol)

2. ATP:D-fructose-6-phosphate 1-phosphotransferase, EC 2.7.1.11
   D-fructose-6-phosphate + ATP => D-fructose-1,6-bisphosphate + ADP + H+  (cytosol)
   Genes: CDC49723.1 or CDC46580.1 or CDC49749.1 or CDC49884.1

3. D-Fructose-1,6-bisphosphate 1-phosphohydrolase, EC 3.1.3.11
   H2O + D-fructose-1,6-bisphosphate => Phosphate + D-fructose-6-phosphate  (cytosol)
   Genes: CDC47216.1

4. D-fructose-1,6-bisphosphate D-glyceraldehyde-3-phosphate-lyase (glycerone-phosphate-forming), EC 4.1.2.13
   D-fructose-1,6-bisphosphate <=> Glycerone-phosphate + Glyceraldehyde3-phosphate  (cytosol)
   Genes: CDC45411.1